One subsystem of SRR9275430.asm1 (Gibbons-Lab/2021_microbiome_course_data), a genome-scale metabolic model of an organism or community that the file does not name: 3 reactions and 2 genes.
The model file names no subsystems; reactions are grouped by the subsystem or pathway that their identifiers have in BiGG, VMH, KEGG or MetaCyc, so a group may be only a fragment of its pathway.

- Alpha-L-Arabinan (3 subunits) + 2 H2O → 3 L-Arabinose in the extracellular space. Alpha-N-arabinofuranosidase, encoded by k141_23_70. MetaNetX MNXR95166.
- L-Arabinose + H+ + NADPH → L Arabinitol + NADP+ in the cytosol. Arabinose reductase (EC 1.1.1.2, 1.1.1.21), encoded by k141_51_1. MetaNetX MNXR95911.
- ATP + D-Ribulose → ADP + H+ + D-Ribulose 5-phosphate in the cytosol. D-ribulokinase (D-ribulose) (EC 2.7.1.16, 2.7.1.47), no gene assigned. Rhea 17601, 17602; KEGG R01526; MetaNetX MNXR103432.

Genes: k141_23_70, k141_51_1

Subsystem: Pentose and glucuronate interconversions